411489.0 (lanl/friendlyNets): superpathway of chorismate metabolism
Organism: Clostridium sp. L2-50
4 reactions and 1 gene.
The model file names no subsystems; reactions are grouped by the subsystem or pathway that their identifiers have in BiGG, VMH, KEGG or MetaCyc, so a group may be only a fragment of its pathway.

1. GTP 7,8-8,9-dihydrolase (rxn00299_c0), EC 3.5.4.16
   H2O + GTP -> Formate + H+ + 7,8-Dihydroneopterin 3'-triphosphate  (cytosol)
   Genes: EDO58624.1

2. 1,4-dihydroxy-2-naphthoate octaprenyltransferase (rxn08333_c0), EC 2.5.1.74
   1-4-Dihydroxy-2-naphthoate + Farnesylfarnesylgeraniol -> CO2 + PPi + 2-Demethylmenaquinol 8  (cytosol)

3. S-adenosylmethione:2-demthylmenaquinole methyltransferase (menaquinone 8) (rxn08130_c0), EC 2.1.1.163
   S-Adenosyl-L-methionine + 2-Demethylmenaquinol 8 -> S-Adenosyl-homocysteine + H+ + Menaquinol 8  (cytosol)

4. 5-demethylubiquinone-8 methyltransferase (rxn40674_c0), EC 2.1.1.64
   S-Adenosyl-L-methionine + 2-Octaprenyl-3-methyl-5-hydroxy-6-methoxy-1,4-benzoquinone -> S-Adenosyl-homocysteine + H+ + Ubiquinol-8  (cytosol)